2702.95 (emmamglass/bacterialvaginosis_interactions): Sphingolipid metabolism
Organism: Gardnerella vaginalis
6 reactions and 7 genes.
The model file names no subsystems; reactions are grouped by the subsystem or pathway that their identifiers have in BiGG, VMH, KEGG or MetaCyc, so a group may be only a fragment of its pathway.
The model names genes by KEGG entries, such as bde:BDP_0222. These are probably homologs, not this organism's own genes.

1. R06099, EC 3.2.1.23
   LacCer + H2O <=> alpha-D-Galactose + Glucocerebroside  (cytosol)
   Genes: bde:BDP_0222 or bdn:BBDE_1563

2. D-Glucosyl-N-acylsphingosine glucohydrolase, EC 3.2.1.45
   H2O + Glucocerebroside <=> Ceramide + ALPHA-D-GLUCOSE  (cytosol)
   Genes: sij:SCIP_1055

3. Digalactosylceramide galactohydrolase, EC 3.2.1.22
   Digalactosylceramide + H2O <=> Cerebroside + beta D-Galactose  (cytosol)
   Genes: bpsp:AH67_00735 or sij:SCIP_0052

4. Sulfatide sulfohydrolase, EC 3.1.6.1, 3.1.6.8
   Sulfatide + H2O <=> Sulfate + H+ + Cerebroside  (cytosol)
   Genes: vir:X953_15095

5. Acylneuraminyl hydrolase, EC 3.2.1.18
   5-acetamido-3,5-dideoxy-D-glycero-beta-D-galacto-non-2-ulopyranosonate + Cerebroside <=> GM4 + H2O  (cytosol)
   Genes: bsca:BBSC_2316

6. Sphinganine-1-phosphate pamlmitaldehyde-lyase, EC 4.1.2.27
   Sphinganine 1-phosphate <=> Phosphoethanolamine + Hexadecanal  (cytosol)

Genes: bde:BDP_0222, bdn:BBDE_1563, bpsp:AH67_00735, sij:SCIP_0052, vir:X953_15095, bsca:BBSC_2316, sij:SCIP_1055